One subsystem of panGardnerella_vaginalis (korem-lab/pymgpipe), a genome-scale metabolic model of Gardnerella vaginalis: 11 reactions.

reaction | equation | compartment | EC | gene rule | PMID
1-deoxy-D-xylulose 5-phosphate synthase | Glyceraldehyde 3-phosphate + proton + Pyruvate => Carbon dioxide + 1-deoxy-D-xylulose 5-phosphate | cytosol | 2.2.1.7 | - | -
1-deoxy-D-xylulose reductoisomerase | 1-deoxy-D-xylulose 5-phosphate + proton + Nicotinamide adenine dinucleotide phosphate - reduced => 2-C-methyl-D-erythritol 4-phosphate + Nicotinamide adenine dinucleotide phosphate | cytosol | 1.1.1.267 | - | -
2-C-methyl-D-erythritol 4-phosphate cytidylyltransferase | 2-C-methyl-D-erythritol 4-phosphate + CTP + proton => 4-(cytidine 5-diphospho)-2-C-methyl-D-erythritol + Diphosphate | cytosol | 2.7.7.60 | - | -
4-(cytidine 5-diphospho)-2-C-methyl-D-erythritol kinase | 4-(cytidine 5-diphospho)-2-C-methyl-D-erythritol + ATP => 2-phospho-4-(cytidine 5-diphospho)-2-C-methyl-D-erythritol + ADP + proton | cytosol | 2.7.1.148 | - | -
2-C-methyl-D-erythritol 2,4-cyclodiphosphate synthase | 2-phospho-4-(cytidine 5-diphospho)-2-C-methyl-D-erythritol => 2-C-methyl-D-erythritol 2,4-cyclodiphosphate + CMP | cytosol | 4.6.1.12 | - | -
2C-methyl-D-erythritol 2,4 cyclodiphosphate dehydratase | 2-C-methyl-D-erythritol 2,4-cyclodiphosphate + Nicotinamide adenine dinucleotide - reduced => 1-hydroxy-2-methyl-2-(E)-butenyl 4-diphosphate + Water + Nicotinamide adenine dinucleotide | cytosol | - | - | -
1-hydroxy-2-methyl-2-(E)-butenyl 4-diphosphate reductase (dmpp) | 1-hydroxy-2-methyl-2-(E)-butenyl 4-diphosphate + proton + Nicotinamide adenine dinucleotide - reduced => Dimethylallyl diphosphate + Water + Nicotinamide adenine dinucleotide | cytosol | 1.17.1.2 | - | -
Hexaprenyl-pyrophosphate-synthase | Farnesyl diphosphate + 3 Isopentenyl diphosphate => all-trans-Hexaprenyl diphosphate + 3 Diphosphate | cytosol | - | - | -
trans-hexaprenyltranstransferase | all-trans-Hexaprenyl diphosphate + Isopentenyl diphosphate => all-trans-Heptaprenyl diphosphate + Diphosphate | cytosol | 2.5.1.- | - | -
all-trans-Heptaprenyltransferase | all-trans-Heptaprenyl diphosphate + Isopentenyl diphosphate => all-trans-Octaprenyl diphosphate + Diphosphate | cytosol | - | - | -
prenyl transferase | Farnesyl diphosphate + 4 Isopentenyl diphosphate => all-trans-Heptaprenyl diphosphate + 4 Diphosphate | cytosol | - | - | -

Subsystem: Terpenoid backbone biosynthesis